Starch and sucrose metabolism - Xanthomonas citri pv. fuscans
KEGG pathway xfu00500
Organism: Xanthomonas citri pv. fuscans (Prokaryotes > Bacteria > other Gammaproteobacteria > Xanthomonas)
Genes are placed on KEGG's reference pathway by orthology. The organism may not use every step.
Class: Metabolism > Carbohydrate metabolism

[Trehalose biosynthesis, D-glucose-1P => trehalose (module M00565, partly present)]
1. D-Glucose 1-phosphate => ADP-glucose. Reaction R00948. No gene is listed for this step.
2. ADP-glucose => Amylose. ADP-glucose + Amylose <=> ADP + Amylose (R02421, EC 2.4.1.21). Catalysed by starch synthase: glgA (XFF4834R_chr04170).
3. Amylose <=> Starch (R02110, EC 2.4.1.18). Catalysed by 1,4-alpha-glucan branching enzyme: glgB1 (XFF4834R_chr00960), glgB2 (XFF4834R_chr04180).
4. Starch => Maltodextrin. Starch + n H2O <=> (n+1) Maltodextrin (R11261, EC 3.2.1.68). Catalysed by isoamylase: glgX1 (XFF4834R_chr04230), glgX2 (XFF4834R_chr13830).
5. Maltodextrin <=> 1-alpha-D-[(1->4)-alpha-D-Glucosyl](n-1)-alpha-D-glucopyranoside (R01824, EC 5.4.99.15). Catalysed by (1->4)-alpha-D-glucan 1-alpha-D-glucosylmutase: glgY (XFF4834R_chr04210).
6. 1-alpha-D-[(1->4)-alpha-D-Glucosyl](n-1)-alpha-D-glucopyranoside => alpha,alpha-Trehalose. 1-alpha-D-[(1->4)-alpha-D-Glucosyl](n-1)-alpha-D-glucopyranoside + H2O <=> alpha,alpha-Trehalose + Maltodextrin (R11256, EC 3.2.1.141). Catalysed by maltooligosyltrehalose trehalohydrolase: glgZ (XFF4834R_chr04190).

[Further reactions]
- D-Glucose 1-phosphate => UDP-glucose. UTP + D-Glucose 1-phosphate <=> Diphosphate + UDP-glucose (R00289, EC 2.7.7.9). Catalysed by UTP--glucose-1-phosphate uridylyltransferase: galU (XFF4834R_chr22950).
- Starch => D-Glucose 1-phosphate. Starch + Orthophosphate <=> Amylose + D-Glucose 1-phosphate (R02111, EC 2.4.1.1). Catalysed by 4-alpha-glucanotransferase: malQ (XFF4834R_chr04200).
- D-Glucose 1-phosphate <=> D-Glucose 6-phosphate (R08639, EC 5.4.2.2). Catalysed by phosphomannomutase / phosphoglucomutase: xanA (XFF4834R_chr34730), XFF4834R_chr38000.
- D-Glucose => D-Glucose 6-phosphate. ATP + D-Glucose <=> ADP + D-Glucose 6-phosphate (R00299, EC 2.7.1.2). Catalysed by glucokinase: nagKIIB (XFF4834R_chr15120), nagKIIA (XFF4834R_chr15640), glk (XFF4834R_chr21750).
- alpha,alpha-Trehalose => D-Glucose. alpha,alpha-Trehalose + H2O <=> 2 D-Glucose (R00010, EC 3.2.1.28). Catalysed by alpha,alpha-trehalase: treA (XFF4834R_chr06150).
- D-Glucose 6-phosphate <=> D-Fructose 6-phosphate (R00771, EC 5.3.1.9). Catalysed by glucose-6-phosphate isomerase: XFF4834R_chr19180.
- UDP-glucose + D-Glucose 6-phosphate => alpha,alpha'-Trehalose 6-phosphate. UDP-glucose + alpha-D-Glucose 6-phosphate <=> UDP + alpha,alpha'-Trehalose 6-phosphate (R02737, EC 2.4.1.15). Catalysed by trehalose 6-phosphate synthase: otsA (XFF4834R_chr14160).
- alpha,alpha'-Trehalose 6-phosphate => alpha,alpha-Trehalose. alpha,alpha'-Trehalose 6-phosphate + H2O <=> alpha,alpha-Trehalose + Orthophosphate (R02778, EC 3.1.3.12). Catalysed by trehalose 6-phosphate phosphatase: otsB (XFF4834R_chr14180).
- alpha-Maltose 1-phosphate => Amylose. alpha-Maltose 1-phosphate + Amylose(n) <=> Orthophosphate + Amylose(n+2) (R09994, EC 2.4.99.16). Catalysed by starch synthase (maltosyl-transferring): XFF4834R_chr00980.
- Cellobiose => D-Glucose. Cellobiose + H2O <=> 2 D-Glucose (R00306, EC 3.2.1.21). Catalysed by beta-glucosidase: XFF4834R_chr15570, celD (XFF4834R_chr19220), bglS (XFF4834R_chr30500), bglX1 (XFF4834R_chr37580), bglX4 (XFF4834R_chr41060).
- 6-Phospho-beta-D-glucosyl-(1,4)-D-glucose => D-Glucose 6-phosphate + D-Glucose. 6-Phospho-beta-D-glucosyl-(1,4)-D-glucose + H2O <=> D-Glucose + D-Glucose 6-phosphate (R00839, EC 3.2.1.86). Catalysed by 6-phospho-beta-glucosidase: XFF4834R_chr15490.
- Cellulose => Cellodextrin. Cellulose + H2O <=> Cellulose + Cellodextrin (R11307, EC 3.2.1.4). Catalysed by endoglucanase: XFF4834R_chr00290, XFF4834R_chr00300, XFF4834R_chr00310, XFF4834R_chr03290, XFF4834R_chr06240, XFF4834R_chr25330.
- Cellodextrin => Cellobiose + D-Glucose. Cellodextrin + (n-2) H2O <=> (n-2) D-Glucose + Cellobiose (R02887, EC 3.2.1.21). Catalysed by beta-glucosidase: XFF4834R_chr15570, celD, bglS, bglX1, bglX4.
- Cellodextrin <=> Cellobiose (R11308, EC 3.2.1.4). Catalysed by endoglucanase: XFF4834R_chr00290, XFF4834R_chr00300, XFF4834R_chr00310, XFF4834R_chr03290, XFF4834R_chr06240, XFF4834R_chr25330.
- Starch <=> Dextrin + Maltose (R02112, EC 3.2.1.1). Catalysed by alpha-amylase: XFF4834R_chr08020; maltose alpha-D-glucosyltransferase / alpha-amylase: XFF4834R_chr00970.
- Maltose => D-Glucose. Maltose + H2O <=> 2 D-Glucose (R00028, EC 3.2.1.20). Catalysed by alpha-glucosidase: XFF4834R_chr13280, XFF4834R_chr26360.
- Maltose <=> alpha,alpha-Trehalose (R01557, EC 5.4.99.16). Catalysed by maltose alpha-D-glucosyltransferase / alpha-amylase: XFF4834R_chr00970.
- Maltose => D-Glucose + Amylose. Amylose + n D-Glucose <=> n Maltose (R05196, EC 2.4.1.25). Catalysed by 4-alpha-glucanotransferase: malQ.
- Maltodextrin => Maltose. Maltodextrin + H2O <=> Maltose (R11262, EC 3.2.1.1). Catalysed by alpha-amylase: XFF4834R_chr08020; maltose alpha-D-glucosyltransferase / alpha-amylase: XFF4834R_chr00970.
- Sucrose => D-Glucose + D-Fructose. Sucrose + H2O <=> D-Fructose + D-Glucose (R00801, EC 3.2.1.20). Catalysed by alpha-glucosidase: XFF4834R_chr13280, XFF4834R_chr26360.
- D-Fructose => D-Fructose 6-phosphate. ATP + D-Fructose <=> ADP + D-Fructose 6-phosphate (R00760, EC 2.7.1.4). Catalysed by fructokinase: scrK (XFF4834R_chr29560).
- Sucrose => D-Fructose + Amylose. Sucrose + Amylose <=> D-Fructose + Amylose (R01823, EC 2.4.1.4). Catalysed by amylosucrase: suxB (XFF4834R_chr11570).
- UDP-glucose => Cellulose. UDP-glucose + Cellulose <=> UDP + Cellulose (R02889, EC 2.4.1.12). Catalysed by cellulose synthase (UDP-forming): bcsA (XFF4834R_chr34130).
- beta-D-Glucoside => D-Glucose. beta-D-Glucoside + H2O <=> D-Glucose + ROH (R03527, EC 3.2.1.21). Catalysed by beta-glucosidase: XFF4834R_chr15570, celD, bglS, bglX1, bglX4.
